One subsystem of AGORA 1.03 Veillonella dispar ATCC 17748, a genome-scale metabolic model of Veillonella dispar ATCC 17748: 4 reactions and 5 genes.

reaction | equation | compartment | EC | gene rule | PMID
2-dehydro-3-deoxy-6-phosphogalactonate aldolase | 2-Dehydro-3-deoxy-D-galactonate 6-phosphate ⇌ Glyceraldehyde 3-phosphate + pyruvate | cytosol | 4.1.2.21, 4.1.2.55 | g.2193.peg.805 | -
Galactose-1-Phosphate Uridylyltransferase | (2R,3R,4S,5R,6R)-3,4,5-trihydroxy-6-(hydroxymethyl)oxan-2-yl phosphate + H+ + UTP ⇌ Diphosphate + UDP-D-galactose(2-) | cytosol | 2.7.7.10, 2.7.7.64 | g.2193.peg.1025 | -
UDPglucose 4-Epimerase | UDPglucose ⇌ UDP-D-galactose(2-) | cytosol | 5.1.3.2 | g.2193.peg.1596 or g.2193.peg.1301 | -
UTP-Glucose-1-Phosphate Uridylyltransferase | D-Glucose 1-phosphate + H+ + UTP ⇌ Diphosphate + UDPglucose | cytosol | - | g.2193.peg.1765 | -

Subsystem: Galactose metabolism